Hyphomicrobium-nitrativorans (paromita98/RECONSTRUCTION-OF-GENOME-SCALE-METABOLIC-MODEL): palmitoleate biosynthesis I (from (5Z)-dodec-5-enoate)
Organism: Hyphomicrobium nitrativorans
63 reactions and 15 genes.

1. Dodecanoyl-[acyl-carrier protein]:malonyl-CoA C-acyltransferase(decarboxylating, oxoacyl- and enoyl-reducing) (rxn05324_c0), EC 1.3.1.9
   H+ + NADH + (2E)-Dodecenoyl-[acp] → NAD + Dodecanoyl-ACP  (cytosol)
   Genes: NC_022997_1_1718990_1718232 or NC_022997_1_199452_198685 or NC_022997_1_2238849_2237194

2. dodecanoyl-[acyl-carrier-protein]:malonyl-[acyl-carrier-protein] C-acyltransferase (decarboxylating) (rxn05345_c0), EC 2.3.1.179, 2.3.1.41
   H+ + Dodecanoyl-ACP + Malonyl-acyl-carrierprotein- → CO2 + 3-oxotetradecanoyl-acp + ACP  (cytosol)
   Genes: NC_022997_1_123013_123939 or NC_022997_1_1534510_1533278 or NC_022997_1_1538141_1536915 or NC_022997_1_200861_199635 or NC_022997_1_2238849_2237194 or NC_022997_1_2355438_2354185 or NC_022997_1_2397655_2396450 or NC_022997_1_3538040_3537075 or NC_022997_1_964286_963027

3. (3R)-3-Hydroxytetradecanoyl-[acyl-carrier-protein]:NADP+ oxidoreductase (rxn05342_c0), EC 1.1.1.100
   NADP + HMA ⇌ H+ + NADPH + 3-oxotetradecanoyl-acp  (cytosol)
   Genes: NC_022997_1_2238849_2237194 or NC_022997_1_2357019_2356279

4. Dodecanoyl-[acyl-carrier-protein] hydrolase (rxn06556_c0), EC 3.1.2.21
   H2O + Dodecanoyl-ACP → H+ + ACP + ddca  (cytosol)
   Genes: NC_022997_1_1657928_1660060 or NC_022997_1_739528_737252

5. (3R)-3-Hydroxybutanoyl-[acyl-carrier-protein] hydro-lyase (rxn05329_c0), EC 4.2.1.59, 4.2.1.58, 4.2.1.60, 4.2.1.61
   (R)-3-Hydroxybutanoyl-[acyl-carrier protein] → H2O + But-2-enoyl-[acyl-carrier protein]  (cytosol)
   Genes: NC_022997_1_201455_200946

6. Butyryl-[acyl-carrier protein]:malonyl-CoA C-acyltransferase(decarboxylating, oxoacyl- and enoyl-reducing) (rxn05322_c0), EC 1.3.1.9
   H+ + NADH + But-2-enoyl-[acyl-carrier protein] → NAD + Butyryl-ACP  (cytosol)
   Genes: NC_022997_1_1718990_1718232 or NC_022997_1_199452_198685 or NC_022997_1_2238849_2237194

7. butyryl-[acyl-carrier protein]:malonyl-[acyl-carrier-protein] C-acyltransferase (decarboxylating) (rxn05346_c0), EC 2.3.1.179, 2.3.1.41
   H+ + Butyryl-ACP + Malonyl-acyl-carrierprotein- → CO2 + 3-Oxohexanoyl-[acp] + ACP  (cytosol)
   Genes: NC_022997_1_123013_123939 or NC_022997_1_1534510_1533278 or NC_022997_1_1538141_1536915 or NC_022997_1_200861_199635 or NC_022997_1_2238849_2237194 or NC_022997_1_2355438_2354185 or NC_022997_1_2397655_2396450 or NC_022997_1_3538040_3537075 or NC_022997_1_964286_963027

8. (3R)-3-Hydroxyhexanoyl-[acyl-carrier-protein]:NADP+ oxidoreductase (rxn05337_c0), EC 1.1.1.100
   NADP + D-3-Hydroxyhexanoyl-[acp] ⇌ H+ + NADPH + 3-Oxohexanoyl-[acp]  (cytosol)
   Genes: NC_022997_1_2238849_2237194 or NC_022997_1_2357019_2356279

9. 3-hydroxyacyl-[acyl-carrier-protein] dehydratase (n-C4:0) (rxn07981_c0), EC 4.2.1.59, 4.2.1.58, 4.2.1.60, 4.2.1.61
   (R)-3-Hydroxyacyl-[acyl-carrier protein] ⇌ H2O + But-2-enoyl-[acyl-carrier protein]  (cytosol)
   Genes: NC_022997_1_201455_200946

10. (3R)-3-Hydroxybutanoyl-[acyl-carrier-protein] hydro-lyase (rxn05330_c0), EC 4.2.1.59, 4.2.1.58, 4.2.1.60, 4.2.1.61
   D-3-Hydroxyhexanoyl-[acp] ⇌ H2O + (2E)-Hexenoyl-[acp]  (cytosol)
   Genes: NC_022997_1_201455_200946 or NC_022997_1_2238849_2237194

11. Hexanoyl-[acyl-carrier protein]:malonyl-CoA C-acyltransferase(decarboxylating, oxoacyl- and enoyl-reducing) (rxn05326_c0), EC 1.3.1.9
   H+ + NADH + (2E)-Hexenoyl-[acp] → NAD + Hexanoyl-ACP  (cytosol)
   Genes: NC_022997_1_1718990_1718232 or NC_022997_1_199452_198685 or NC_022997_1_2238849_2237194

12. hexanoyl-[acyl-carrier protein]:malonyl-[acyl-carrier-protein] C-acyltransferase (decarboxylating) (rxn05350_c0), EC 2.3.1.179, 2.3.1.41
   H+ + Hexanoyl-ACP + Malonyl-acyl-carrierprotein- → CO2 + 3-oxooctanoyl-acp + ACP  (cytosol)
   Genes: NC_022997_1_123013_123939 or NC_022997_1_1534510_1533278 or NC_022997_1_1538141_1536915 or NC_022997_1_200861_199635 or NC_022997_1_2238849_2237194 or NC_022997_1_2355438_2354185 or NC_022997_1_2397655_2396450 or NC_022997_1_3538040_3537075 or NC_022997_1_964286_963027

13. (3R)-3-Hydroxyoctanoyl-[acyl-carrier-protein]:NADP+ oxidoreductase (rxn05341_c0), EC 1.1.1.100
   NADP + (R)-3-Hydroxyoctanoyl-[acyl-carrier protein] ⇌ H+ + NADPH + 3-oxooctanoyl-acp  (cytosol)
   Genes: NC_022997_1_2238849_2237194 or NC_022997_1_2357019_2356279

14. (3R)-3-Hydroxypalmitoyl-[acyl-carrier-protein] hydro-lyase (rxn05332_c0), EC 4.2.1.59, 4.2.1.58, 4.2.1.60, 4.2.1.61
   R-3-hydroxypalmitoyl-acyl-carrierprotein- ⇌ H2O + (2E)-Hexadecenoyl-[acp]  (cytosol)
   Genes: NC_022997_1_201455_200946 or NC_022997_1_2238849_2237194

15. Hexadecanoyl-[acyl-carrier protein]:malonyl-CoA C-acyltransferase(decarboxylating, oxoacyl- and enoyl-reducing) (rxn05328_c0), EC 1.3.1.9
   H+ + NADH + (2E)-Hexadecenoyl-[acp] → NAD + hexadecanoyl-acp  (cytosol)
   Genes: NC_022997_1_1718990_1718232 or NC_022997_1_199452_198685 or NC_022997_1_2238849_2237194

16. trans hexadecenoyl-[acp] reductase (rxn08392_c0), EC 1.3.1.9
   H+ + NADH + (2E)-Hexadecenoyl-[acp] → NAD + Palmitoyl-ACP  (cytosol)
   Genes: NC_022997_1_1718990_1718232 or NC_022997_1_199452_198685

17. 3-oxoacyl-[acyl-carrier-protein] synthase (n-C18:0) (rxn08001_c0), EC 2.3.1.179, 2.3.1.41
   H+ + Malonyl-acyl-carrierprotein- + Palmitoyl-ACP → CO2 + ACP + 3-Oxooctadecanoyl-[acyl-carrier protein]  (cytosol)
   Genes: NC_022997_1_1534510_1533278 or NC_022997_1_1538141_1536915 or NC_022997_1_200861_199635 or NC_022997_1_2355438_2354185 or NC_022997_1_2397655_2396450 or NC_022997_1_964286_963027

18. 3-oxoacyl-[acyl-carrier-protein] reductase (n-C18:0) (rxn07992_c0), EC 1.1.1.100
   H+ + NADPH + 3-Oxooctadecanoyl-[acyl-carrier protein] ⇌ NADP + R-3-Hydroxyoctadecanoyl-acyl-carrierprotein-  (cytosol)
   Genes: NC_022997_1_2357019_2356279

19. 3-hydroxyacyl-[acyl-carrier-protein] dehydratase (n-C18:0) (rxn07979_c0), EC 4.2.1.59, 4.2.1.58, 4.2.1.60, 4.2.1.61
   R-3-Hydroxyoctadecanoyl-acyl-carrierprotein- → H2O + trans-octadec-2-enoyl-[acyl-carrier protein]  (cytosol)
   Genes: NC_022997_1_201455_200946

20. (3R)-3-Hydroxybutanoyl-[acyl-carrier-protein] hydro-lyase (rxn05334_c0), EC 4.2.1.59, 4.2.1.58, 4.2.1.60, 4.2.1.61
   (R)-3-Hydroxyoctanoyl-[acyl-carrier protein] → H2O + (2E)-Octenoyl-[acp]  (cytosol)
   Genes: NC_022997_1_201455_200946 or NC_022997_1_2238849_2237194

21. Octanoyl-[acyl-carrier protein]:malonyl-CoA C-acyltransferase(decarboxylating, oxoacyl- and enoyl-reducing) (rxn05325_c0), EC 1.3.1.9
   H+ + NADH + (2E)-Octenoyl-[acp] → NAD + Octanoyl-ACP  (cytosol)
   Genes: NC_022997_1_1718990_1718232 or NC_022997_1_199452_198685 or NC_022997_1_2238849_2237194

22. Octanoyl-[acyl-carrier protein]:malonyl-[acyl-carrier-protein] C-acyltransferase (decarboxylating) (rxn05343_c0), EC 2.3.1.179, 2.3.1.41
   H+ + Octanoyl-ACP + Malonyl-acyl-carrierprotein- → CO2 + 3-oxodecanoyl-acp + ACP  (cytosol)
   Genes: NC_022997_1_123013_123939 or NC_022997_1_1534510_1533278 or NC_022997_1_1538141_1536915 or NC_022997_1_200861_199635 or NC_022997_1_2238849_2237194 or NC_022997_1_2355438_2354185 or NC_022997_1_2397655_2396450 or NC_022997_1_3538040_3537075 or NC_022997_1_964286_963027

23. (3R)-3-Hydroxydecanoyl-[acyl-carrier-protein]:NADP+ oxidoreductase (rxn05338_c0), EC 1.1.1.100
   H+ + NADPH + 3-oxodecanoyl-acp → NADP + (R)-3-Hydroxydecanoyl-[acyl-carrier protein]  (cytosol)
   Genes: NC_022997_1_2238849_2237194 or NC_022997_1_2357019_2356279

24. (3R)-3-Hydroxybutanoyl-[acyl-carrier-protein] hydro-lyase (rxn05333_c0), EC 4.2.1.59, 4.2.1.58, 4.2.1.60, 4.2.1.61
   (R)-3-Hydroxydecanoyl-[acyl-carrier protein] ⇌ H2O + (2E)-Decenoyl-[acp]  (cytosol)
   Genes: NC_022997_1_201455_200946 or NC_022997_1_2238849_2237194

25. Decanoyl-[acyl-carrier protein]:malonyl-CoA C-acyltransferase(decarboxylating, oxoacyl- and enoyl-reducing) (rxn05327_c0), EC 1.3.1.9
   H+ + NADH + (2E)-Decenoyl-[acp] → NAD + Decanoyl-ACP  (cytosol)
   Genes: NC_022997_1_1718990_1718232 or NC_022997_1_199452_198685 or NC_022997_1_2238849_2237194

26. Decanoyl-[acyl-carrier protein]:malonyl-[acyl-carrier-protein] C-acyltransferase (decarboxylating) (rxn05348_c0), EC 2.3.1.179, 2.3.1.41
   H+ + Decanoyl-ACP + Malonyl-acyl-carrierprotein- → CO2 + 3-oxododecanoyl-acp + ACP  (cytosol)
   Genes: NC_022997_1_123013_123939 or NC_022997_1_1534510_1533278 or NC_022997_1_1538141_1536915 or NC_022997_1_200861_199635 or NC_022997_1_2238849_2237194 or NC_022997_1_2355438_2354185 or NC_022997_1_2397655_2396450 or NC_022997_1_3538040_3537075 or NC_022997_1_964286_963027

27. (3R)-3-Hydroxydodecanoyl-[acyl-carrier-protein]:NADP+ oxidoreductase (rxn05340_c0), EC 1.1.1.100
   NADP + D-3-Hydroxydodecanoyl-[acp] ⇌ H+ + NADPH + 3-oxododecanoyl-acp  (cytosol)
   Genes: NC_022997_1_2238849_2237194 or NC_022997_1_2357019_2356279

28. fatty-acyl-ACP hydrolase (rxn08433_c0), EC 3.1.2.14
   H2O + Decanoyl-ACP → H+ + ACP + Decanoate  (cytosol)

29. fatty-acyl-ACP hydrolase (rxn08438_c0), EC 3.1.2.14
   H2O + Octanoyl-ACP → H+ + ACP + octanoate  (cytosol)

30. (3R)-3-Hydroxypalmitoyl-[acyl-carrier-protein] hydro-lyase (rxn05335_c0), EC 4.2.1.59, 4.2.1.58, 4.2.1.60, 4.2.1.61
   HMA ⇌ H2O + (2E)-Tetradecenoyl-[acp]  (cytosol)
   Genes: NC_022997_1_201455_200946 or NC_022997_1_2238849_2237194

31. Tetradecanoyl-[acyl-carrier protein]:malonyl-CoA C-acyltransferase(decarboxylating, oxoacyl- and enoyl-reducing) (rxn05323_c0), EC 1.3.1.9
   H+ + NADH + (2E)-Tetradecenoyl-[acp] → NAD + Myristoyl-ACP  (cytosol)
   Genes: NC_022997_1_1718990_1718232 or NC_022997_1_199452_198685 or NC_022997_1_2238849_2237194

32. Tetradecanoyl-[acyl-carrier protein]:malonyl-[acyl-carrier-protein] C-acyltransferase (decarboxylating) (rxn05344_c0), EC 2.3.1.179, 2.3.1.41
   H+ + Myristoyl-ACP + Malonyl-acyl-carrierprotein- → CO2 + 3-oxohexadecanoyl-acp + ACP  (cytosol)
   Genes: NC_022997_1_123013_123939 or NC_022997_1_1534510_1533278 or NC_022997_1_1538141_1536915 or NC_022997_1_200861_199635 or NC_022997_1_2238849_2237194 or NC_022997_1_2355438_2354185 or NC_022997_1_2397655_2396450 or NC_022997_1_3538040_3537075 or NC_022997_1_964286_963027

33. (3R)-3-Hydroxypalmitoyl-[acyl-carrier-protein]:NADP+ oxidoreductase (rxn05336_c0), EC 1.1.1.100
   NADP + R-3-hydroxypalmitoyl-acyl-carrierprotein- ⇌ H+ + NADPH + 3-oxohexadecanoyl-acp  (cytosol)
   Genes: NC_022997_1_2238849_2237194 or NC_022997_1_2357019_2356279

34. fatty-acyl-ACP hydrolase (rxn08434_c0), EC 3.1.2.14
   H2O + Myristoyl-ACP → H+ + ACP + Myristic acid  (cytosol)

35. (3R)-3-Hydroxybutanoyl-[acyl-carrier protein]:NADP+ oxidoreductase (rxn05339_c0), EC 1.1.1.100
   NADP + (R)-3-Hydroxybutanoyl-[acyl-carrier protein] ⇌ H+ + NADPH + Acetoacetyl-ACP  (cytosol)
   Genes: NC_022997_1_2238849_2237194 or NC_022997_1_2357019_2356279

36. acyl-[acyl-carrier-protein]:NAD+ oxidoreductase (rxn05994_c0), EC 1.3.1.9
   H+ + NADH + trans-2,3-Dehydroacyl-[acyl-carrier protein] → NAD + Acyl-[acyl-carrier protein]  (cytosol)
   Genes: NC_022997_1_1718990_1718232 or NC_022997_1_199452_198685

37. (3R)-3-Hydroxypalmitoyl-[acyl-carrier protein] hydro-lyase (rxn06698_c0), EC 4.2.1.59, 4.2.1.58, 4.2.1.60, 4.2.1.61
   R-3-hydroxypalmitoyl-acyl-carrierprotein- ⇌ H2O + 2-Hexadecenoyl-[acyl-carrier protein]  (cytosol)
   Genes: NC_022997_1_201455_200946

38. rxn07579 (rxn07579_c0), EC 1.3.1.9
   H+ + NADH + (2E)-Octadecenoyl-[acp] → NAD + Stearoyl-[acyl-carrier protein]  (cytosol)
   Genes: NC_022997_1_1718990_1718232 or NC_022997_1_199452_198685

39. RXN-9548 (rxn34724_c0), EC 3.1.2.14
   H2O + Stearoyl-[acyl-carrier protein] → H+ + ACP + ocdca  (cytosol)

40. 3-oxoacyl-[acyl-carrier-protein] synthase (n-C12:1) (rxn07997_c0), EC 2.3.1.179, 2.3.1.41
   H+ + Malonyl-acyl-carrierprotein- + cis-dec-3-enoyl-[acyl-carrier protein] → CO2 + ACP + 3-oxo-cis-dodec-5-enoyl-[acyl-carrier protein]  (cytosol)
   Genes: NC_022997_1_1534510_1533278 or NC_022997_1_1538141_1536915 or NC_022997_1_200861_199635 or NC_022997_1_2355438_2354185 or NC_022997_1_2397655_2396450 or NC_022997_1_964286_963027

41. 3-oxoacyl-[acyl-carrier-protein] reductase (n-C12:1) (rxn07987_c0), EC 1.1.1.100
   H+ + NADPH + 3-oxo-cis-dodec-5-enoyl-[acyl-carrier protein] ⇌ NADP + (R)-3-hydroxy-cis-dodec-5-enoyl-[acyl-carrier protein]  (cytosol)
   Genes: NC_022997_1_2357019_2356279

42. 3-hydroxyacyl-[acyl-carrier-protein] dehydratase (n-C12:1) (rxn07976_c0), EC 4.2.1.59, 4.2.1.58, 4.2.1.60, 4.2.1.61
   (R)-3-hydroxy-cis-dodec-5-enoyl-[acyl-carrier protein] → H2O + trans-3-cis-5-dodecenoyl-[acyl-carrier protein]  (cytosol)
   Genes: NC_022997_1_201455_200946

43. enoyl-[acyl-carrier-protein] reductase (NADH) (n-C12:1) (rxn08386_c0), EC 1.3.1.9
   H+ + NADH + trans-3-cis-5-dodecenoyl-[acyl-carrier protein] ⇌ NAD + cis-dodec-5-enoyl-[acyl-carrier protein]  (cytosol)
   Genes: NC_022997_1_1718990_1718232 or NC_022997_1_199452_198685

44. 3-oxoacyl-[acyl-carrier-protein] synthase (n-C14:1) (rxn07998_c0), EC 2.3.1.179, 2.3.1.41
   H+ + Malonyl-acyl-carrierprotein- + cis-dodec-5-enoyl-[acyl-carrier protein] → CO2 + ACP + 3-oxo-cis-myristol-7-eoyl-[acyl-carrier protein]  (cytosol)
   Genes: NC_022997_1_1534510_1533278 or NC_022997_1_1538141_1536915 or NC_022997_1_200861_199635 or NC_022997_1_2355438_2354185 or NC_022997_1_2397655_2396450 or NC_022997_1_964286_963027

45. 3-oxoacyl-[acyl-carrier-protein] reductase (n-C14:1) (rxn07989_c0), EC 1.1.1.100
   H+ + NADPH + 3-oxo-cis-myristol-7-eoyl-[acyl-carrier protein] ⇌ NADP + (R)-3-hydroxy-cis-myristol-7-eoyl-[acyl-carrier protein]  (cytosol)
   Genes: NC_022997_1_2357019_2356279

46. 3-hydroxyacyl-[acyl-carrier-protein] dehydratase (n-C14:1) (rxn07977_c0), EC 4.2.1.59, 4.2.1.58, 4.2.1.60, 4.2.1.61
   (R)-3-hydroxy-cis-myristol-7-eoyl-[acyl-carrier protein] → H2O + trans-3-cis-7-myristoleoyl-[acyl-carrier protein]  (cytosol)
   Genes: NC_022997_1_201455_200946

47. enoyl-[acyl-carrier-protein] reductase (NADH) (n-C14:1) (rxn08390_c0), EC 1.3.1.9
   H+ + NADH + trans-3-cis-7-myristoleoyl-[acyl-carrier protein] ⇌ NAD + Tetradecenoyl-ACP  (cytosol)
   Genes: NC_022997_1_1718990_1718232 or NC_022997_1_199452_198685

48. 3-oxoacyl-[acyl-carrier-protein] synthase (n-C16:1) (rxn08000_c0), EC 2.3.1.179, 2.3.1.41
   H+ + Malonyl-acyl-carrierprotein- + Tetradecenoyl-ACP → CO2 + ACP + 3-oxo-cis-palm-9-eoyl-[acyl-carrier protein]  (cytosol)
   Genes: NC_022997_1_1534510_1533278 or NC_022997_1_1538141_1536915 or NC_022997_1_200861_199635 or NC_022997_1_2355438_2354185 or NC_022997_1_2397655_2396450 or NC_022997_1_964286_963027

49. 3-oxoacyl-[acyl-carrier-protein] reductase (n-C16:1) (rxn07991_c0), EC 1.1.1.100
   H+ + NADPH + 3-oxo-cis-palm-9-eoyl-[acyl-carrier protein] ⇌ NADP + (R)-3-hydroxy-cis-palm-9-eoyl-[acyl-carrier protein]  (cytosol)
   Genes: NC_022997_1_2357019_2356279

50. 3-hydroxyacyl-[acyl-carrier-protein] dehydratase (n-C16:1) (rxn07978_c0), EC 4.2.1.59, 4.2.1.58, 4.2.1.60, 4.2.1.61
   (R)-3-hydroxy-cis-palm-9-eoyl-[acyl-carrier protein] → H2O + trans-3-cis-9-palmitoleoyl-[acyl-carrier protein]  (cytosol)
   Genes: NC_022997_1_201455_200946

51. enoyl-[acyl-carrier-protein] reductase (NADH) (n-C16:1) (rxn08394_c0), EC 1.3.1.9
   H+ + NADH + trans-3-cis-9-palmitoleoyl-[acyl-carrier protein] ⇌ NAD + Hexadecenoyl-ACP  (cytosol)
   Genes: NC_022997_1_1718990_1718232 or NC_022997_1_199452_198685

52. 3-oxoacyl-[acyl-carrier-protein] synthase (n-C18:1) (rxn08002_c0), EC 2.3.1.179, 2.3.1.41
   H+ + Malonyl-acyl-carrierprotein- + Hexadecenoyl-ACP → CO2 + ACP + 3-oxo-cis-vacc-11-enoyl-[acyl-carrier protein]  (cytosol)
   Genes: NC_022997_1_1534510_1533278 or NC_022997_1_1538141_1536915 or NC_022997_1_200861_199635 or NC_022997_1_2355438_2354185 or NC_022997_1_2397655_2396450 or NC_022997_1_964286_963027

53. 3-oxoacyl-[acyl-carrier-protein] reductase (n-C18:1) (rxn07993_c0), EC 1.1.1.100
   H+ + NADPH + 3-oxo-cis-vacc-11-enoyl-[acyl-carrier protein] ⇌ NADP + (R)-3-hydroxy-cis-vacc-11-enoyl-[acyl-carrier protein]  (cytosol)
   Genes: NC_022997_1_2357019_2356279

54. 3-hydroxyacyl-[acyl-carrier-protein] dehydratase (n-C18:1) (rxn07980_c0), EC 4.2.1.59, 4.2.1.58, 4.2.1.60, 4.2.1.61
   (R)-3-hydroxy-cis-vacc-11-enoyl-[acyl-carrier protein] → H2O + trans-3-cis-11-vacceoyl-[acyl-carrier protein]  (cytosol)
   Genes: NC_022997_1_201455_200946

55. enoyl-[acyl-carrier-protein] reductase (NADH) (n-C18:1) (rxn08398_c0), EC 1.3.1.9
   H+ + NADH + trans-3-cis-11-vacceoyl-[acyl-carrier protein] ⇌ NAD + Octadecenoyl-ACP  (cytosol)
   Genes: NC_022997_1_1718990_1718232 or NC_022997_1_199452_198685

56. fatty-acyl-ACP hydrolase (rxn09456_c0), EC 3.1.2.14
   H2O + Octadecanoyl-ACP → H+ + ACP + ocdca  (cytosol)

57. b-ketoacyl synthetase (Iso-C14:0) (rxn13667_c0), EC 2.3.1.179, 2.3.1.41
   12 H+ + 8 NADPH + 4 Malonyl-acyl-carrierprotein- + Iso-C6:0 ACP → 4 CO2 + 4 H2O + 8 NADP + 4 ACP + Iso-C14:0 ACP  (cytosol)
   Genes: NC_022997_1_1534510_1533278 or NC_022997_1_1538141_1536915 or NC_022997_1_200861_199635 or NC_022997_1_2355438_2354185 or NC_022997_1_2397655_2396450 or NC_022997_1_964286_963027

58. b-ketoacyl synthetase (Iso-C15:0) (rxn13668_c0), EC 2.3.1.179, 2.3.1.41
   12 H+ + 8 NADPH + 4 Malonyl-acyl-carrierprotein- + Iso-C7:0 ACP → 4 CO2 + 4 H2O + 8 NADP + 4 ACP + iso-C15:0 ACP  (cytosol)
   Genes: NC_022997_1_1534510_1533278 or NC_022997_1_1538141_1536915 or NC_022997_1_200861_199635 or NC_022997_1_2355438_2354185 or NC_022997_1_2397655_2396450 or NC_022997_1_964286_963027

59. b-ketoacyl synthetase (C15:0) (rxn13669_c0), EC 2.3.1.179, 2.3.1.41
   15 H+ + 10 NADPH + 5 Malonyl-acyl-carrierprotein- + Fatty Acid (n-C5:0 ACP) → 5 CO2 + 5 H2O + 10 NADP + 5 ACP + pentadecanoyl-ACP (n-C15:0ACP)  (cytosol)
   Genes: NC_022997_1_1534510_1533278 or NC_022997_1_1538141_1536915 or NC_022997_1_200861_199635 or NC_022997_1_2355438_2354185 or NC_022997_1_2397655_2396450 or NC_022997_1_964286_963027

60. b-ketoacyl synthetase (Iso-C16:0) (rxn13671_c0), EC 2.3.1.179, 2.3.1.41
   15 H+ + 10 NADPH + 5 Malonyl-acyl-carrierprotein- + Iso-C6:0 ACP → 5 CO2 + 5 H2O + 10 NADP + 5 ACP + Iso-C16:0 ACP  (cytosol)
   Genes: NC_022997_1_1534510_1533278 or NC_022997_1_1538141_1536915 or NC_022997_1_200861_199635 or NC_022997_1_2355438_2354185 or NC_022997_1_2397655_2396450 or NC_022997_1_964286_963027

61. b-ketoacyl synthetase (C17:0) (rxn13673_c0), EC 2.3.1.179, 2.3.1.41
   18 H+ + 12 NADPH + 6 Malonyl-acyl-carrierprotein- + Fatty Acid (n-C5:0 ACP) → 6 CO2 + 6 H2O + 12 NADP + 6 ACP + heptadecanoyl-ACP (n-C17:0ACP)  (cytosol)
   Genes: NC_022997_1_1534510_1533278 or NC_022997_1_1538141_1536915 or NC_022997_1_200861_199635 or NC_022997_1_2355438_2354185 or NC_022997_1_2397655_2396450 or NC_022997_1_964286_963027

62. MALONYL-ACPDECARBOX-RXN (rxn27984_c0), EC 2.3.1.179, 2.3.1.41
   H+ + Malonyl-acyl-carrierprotein- → CO2 + Acetyl-ACP  (cytosol)
   Genes: NC_022997_1_1534510_1533278 or NC_022997_1_1538141_1536915 or NC_022997_1_200861_199635 or NC_022997_1_2355438_2354185 or NC_022997_1_2397655_2396450 or NC_022997_1_964286_963027

63. Acyl-[acyl-carrier-protein]:malonyl-[acyl-carrier-protein] C-acyltransferase (decarboxylating) (rxn05347_c0), EC 2.3.1.179, 2.3.1.41
   H+ + Malonyl-acyl-carrierprotein- + Acetyl-ACP → CO2 + Acetoacetyl-ACP + ACP  (cytosol)
   Genes: NC_022997_1_123013_123939 or NC_022997_1_1534510_1533278 or NC_022997_1_1538141_1536915 or NC_022997_1_200861_199635 or NC_022997_1_2238849_2237194 or NC_022997_1_2355438_2354185 or NC_022997_1_2397655_2396450 or NC_022997_1_3538040_3537075 or NC_022997_1_964286_963027

Genes: NC_022997_1_1718990_1718232, NC_022997_1_199452_198685, NC_022997_1_2238849_2237194, NC_022997_1_201455_200946, NC_022997_1_2357019_2356279, NC_022997_1_123013_123939, NC_022997_1_1534510_1533278, NC_022997_1_1538141_1536915, NC_022997_1_200861_199635, NC_022997_1_2355438_2354185, NC_022997_1_2397655_2396450, NC_022997_1_3538040_3537075, NC_022997_1_964286_963027, NC_022997_1_1657928_1660060, NC_022997_1_739528_737252